Pathway: Nitrogen metabolism - Rickettsia prowazekii Katsinyian
KEGG pathway rps00910
Organism: Rickettsia prowazekii Katsinyian (Prokaryotes > Bacteria > Alphaproteobacteria > Rickettsia)
Genes are placed on KEGG's reference pathway by orthology. The organism may not use every step.
Class: Metabolism > Energy metabolism

[Reactions]
Ammonia => L-Glutamine. ATP + L-Glutamate + Ammonia <=> ADP + Orthophosphate + L-Glutamine (R00253, EC 6.3.1.2). Catalysed by glutamine synthetase: M9Y_02400.
L-Glutamate <=> Ammonia. L-Glutamate + NAD+ + H2O <=> 2-Oxoglutarate + Ammonia + NADH + H+ (R00243, EC 1.4.1.2). Catalysed by glutamate dehydrogenase: M9Y_03680.
